akk_GCF_018847155.1 (Zhangjyfree/fast-mic-manuscript): gondoate biosynthesis (anaerobic)
Organism: an organism or community that the file does not name
75 reactions and 5 genes.

1. Dodecanoyl-[acyl-carrier protein]:malonyl-CoA C-acyltransferase(decarboxylating, oxoacyl- and enoyl-reducing), EC 2.3.1.85, 2.3.1.86
   H+ + NADH + (2E)-Dodecenoyl-[acp] -> NAD + Dodecanoyl-ACP  (cytosol)
   Genes: NZ_CP072024_1_1147 or NZ_CP072024_1_1687 or NZ_CP072024_1_1827

2. dodecanoyl-[acyl-carrier-protein]:malonyl-[acyl-carrier-protein] C-acyltransferase (decarboxylating), EC 2.3.1.179, 2.3.1.41
   H+ + Dodecanoyl-ACP + Malonyl-acyl-carrierprotein- -> CO2 + 3-oxotetradecanoyl-acp + ACP  (cytosol)
   Genes: NZ_CP072024_1_1147 or NZ_CP072024_1_1687 or NZ_CP072024_1_376

3. (3R)-3-Hydroxytetradecanoyl-[acyl-carrier-protein]:NADP+ oxidoreductase, EC 2.3.1.85, 2.3.1.86
   NADP + HMA <-> H+ + NADPH + 3-oxotetradecanoyl-acp  (cytosol)
   Genes: NZ_CP072024_1_1147 or NZ_CP072024_1_1687

4. (3R)-3-Hydroxybutanoyl-[acyl-carrier-protein] hydro-lyase, EC 4.2.1.59
   (R)-3-Hydroxybutanoyl-[acyl-carrier protein] -> H2O + But-2-enoyl-[acyl-carrier protein]  (cytosol)
   Genes: NZ_CP072024_1_2092

5. Butyryl-[acyl-carrier protein]:malonyl-CoA C-acyltransferase(decarboxylating, oxoacyl- and enoyl-reducing), EC 2.3.1.85, 2.3.1.86
   H+ + NADH + But-2-enoyl-[acyl-carrier protein] -> NAD + Butyryl-ACP  (cytosol)
   Genes: NZ_CP072024_1_1147 or NZ_CP072024_1_1687 or NZ_CP072024_1_1827

6. butyryl-[acyl-carrier protein]:malonyl-[acyl-carrier-protein] C-acyltransferase (decarboxylating), EC 2.3.1.179, 2.3.1.41
   H+ + Butyryl-ACP + Malonyl-acyl-carrierprotein- -> CO2 + 3-Oxohexanoyl-[acp] + ACP  (cytosol)
   Genes: NZ_CP072024_1_1147 or NZ_CP072024_1_1687 or NZ_CP072024_1_376

7. (3R)-3-Hydroxyhexanoyl-[acyl-carrier-protein]:NADP+ oxidoreductase, EC 2.3.1.85, 2.3.1.86
   NADP + D-3-Hydroxyhexanoyl-[acp] <-> H+ + NADPH + 3-Oxohexanoyl-[acp]  (cytosol)
   Genes: NZ_CP072024_1_1147 or NZ_CP072024_1_1687

8. 3-hydroxyacyl-[acyl-carrier-protein] dehydratase (n-C4:0), EC 4.2.1.59
   (R)-3-Hydroxyacyl-[acyl-carrier protein] <-> H2O + But-2-enoyl-[acyl-carrier protein]  (cytosol)
   Genes: NZ_CP072024_1_2092

9. (3R)-3-Hydroxybutanoyl-[acyl-carrier-protein] hydro-lyase, EC 2.3.1.85, 2.3.1.86
   D-3-Hydroxyhexanoyl-[acp] <-> H2O + (2E)-Hexenoyl-[acp]  (cytosol)
   Genes: NZ_CP072024_1_1147 or NZ_CP072024_1_1687 or NZ_CP072024_1_2092

10. Hexanoyl-[acyl-carrier protein]:malonyl-CoA C-acyltransferase(decarboxylating, oxoacyl- and enoyl-reducing), EC 2.3.1.85, 2.3.1.86
   H+ + NADH + (2E)-Hexenoyl-[acp] -> NAD + Hexanoyl-ACP  (cytosol)
   Genes: NZ_CP072024_1_1147 or NZ_CP072024_1_1687 or NZ_CP072024_1_1827

11. hexanoyl-[acyl-carrier protein]:malonyl-[acyl-carrier-protein] C-acyltransferase (decarboxylating), EC 2.3.1.179, 2.3.1.41
   H+ + Hexanoyl-ACP + Malonyl-acyl-carrierprotein- -> CO2 + 3-oxooctanoyl-acp + ACP  (cytosol)
   Genes: NZ_CP072024_1_1147 or NZ_CP072024_1_1687 or NZ_CP072024_1_376

12. (3R)-3-Hydroxyoctanoyl-[acyl-carrier-protein]:NADP+ oxidoreductase, EC 2.3.1.85, 2.3.1.86
   NADP + (R)-3-Hydroxyoctanoyl-[acyl-carrier protein] <-> H+ + NADPH + 3-oxooctanoyl-acp  (cytosol)
   Genes: NZ_CP072024_1_1147 or NZ_CP072024_1_1687

13. (3R)-3-Hydroxypalmitoyl-[acyl-carrier-protein] hydro-lyase, EC 2.3.1.85, 2.3.1.86
   R-3-hydroxypalmitoyl-acyl-carrierprotein- <-> H2O + (2E)-Hexadecenoyl-[acp]  (cytosol)
   Genes: NZ_CP072024_1_1147 or NZ_CP072024_1_1687 or NZ_CP072024_1_2092

14. Hexadecanoyl-[acyl-carrier protein]:malonyl-CoA C-acyltransferase(decarboxylating, oxoacyl- and enoyl-reducing), EC 2.3.1.85, 2.3.1.86
   H+ + NADH + (2E)-Hexadecenoyl-[acp] -> NAD + hexadecanoyl-acp  (cytosol)
   Genes: NZ_CP072024_1_1147 or NZ_CP072024_1_1687 or NZ_CP072024_1_1827

15. trans hexadecenoyl-[acp] reductase, EC 1.3.1.9
   H+ + NADH + (2E)-Hexadecenoyl-[acp] -> NAD + Palmitoyl-ACP  (cytosol)
   Genes: NZ_CP072024_1_1827

16. 3-oxoacyl-[acyl-carrier-protein] synthase (n-C18:0), EC 2.3.1.179, 2.3.1.41
   H+ + Malonyl-acyl-carrierprotein- + Palmitoyl-ACP -> CO2 + ACP + 3-Oxooctadecanoyl-[acyl-carrier protein]  (cytosol)
   Genes: NZ_CP072024_1_376

17. 3-oxoacyl-[acyl-carrier-protein] reductase (n-C18:0), EC 1.1.1.100
   H+ + NADPH + 3-Oxooctadecanoyl-[acyl-carrier protein] <-> NADP + R-3-Hydroxyoctadecanoyl-acyl-carrierprotein-  (cytosol)

18. 3-hydroxyacyl-[acyl-carrier-protein] dehydratase (n-C18:0), EC 4.2.1.59
   R-3-Hydroxyoctadecanoyl-acyl-carrierprotein- -> H2O + trans-octadec-2-enoyl-[acyl-carrier protein]  (cytosol)
   Genes: NZ_CP072024_1_2092

19. (3R)-3-Hydroxybutanoyl-[acyl-carrier-protein] hydro-lyase, EC 2.3.1.85, 2.3.1.86
   (R)-3-Hydroxyoctanoyl-[acyl-carrier protein] -> H2O + (2E)-Octenoyl-[acp]  (cytosol)
   Genes: NZ_CP072024_1_1147 or NZ_CP072024_1_1687 or NZ_CP072024_1_2092

20. Octanoyl-[acyl-carrier protein]:malonyl-CoA C-acyltransferase(decarboxylating, oxoacyl- and enoyl-reducing), EC 2.3.1.85, 2.3.1.86
   H+ + NADH + (2E)-Octenoyl-[acp] -> NAD + Octanoyl-ACP  (cytosol)
   Genes: NZ_CP072024_1_1147 or NZ_CP072024_1_1687 or NZ_CP072024_1_1827

21. Octanoyl-[acyl-carrier protein]:malonyl-[acyl-carrier-protein] C-acyltransferase (decarboxylating), EC 2.3.1.179, 2.3.1.41
   H+ + Octanoyl-ACP + Malonyl-acyl-carrierprotein- -> CO2 + 3-oxodecanoyl-acp + ACP  (cytosol)
   Genes: NZ_CP072024_1_1147 or NZ_CP072024_1_1687 or NZ_CP072024_1_376

22. (3R)-3-Hydroxydecanoyl-[acyl-carrier-protein]:NADP+ oxidoreductase, EC 2.3.1.85, 2.3.1.86
   H+ + NADPH + 3-oxodecanoyl-acp -> NADP + (R)-3-Hydroxydecanoyl-[acyl-carrier protein]  (cytosol)
   Genes: NZ_CP072024_1_1147 or NZ_CP072024_1_1687

23. (3R)-3-Hydroxybutanoyl-[acyl-carrier-protein] hydro-lyase, EC 2.3.1.85, 2.3.1.86
   (R)-3-Hydroxydecanoyl-[acyl-carrier protein] <-> H2O + (2E)-Decenoyl-[acp]  (cytosol)
   Genes: NZ_CP072024_1_1147 or NZ_CP072024_1_1687 or NZ_CP072024_1_2092

24. Decanoyl-[acyl-carrier protein]:malonyl-CoA C-acyltransferase(decarboxylating, oxoacyl- and enoyl-reducing), EC 2.3.1.85, 2.3.1.86
   H+ + NADH + (2E)-Decenoyl-[acp] -> NAD + Decanoyl-ACP  (cytosol)
   Genes: NZ_CP072024_1_1147 or NZ_CP072024_1_1687 or NZ_CP072024_1_1827

25. Decanoyl-[acyl-carrier protein]:malonyl-[acyl-carrier-protein] C-acyltransferase (decarboxylating), EC 2.3.1.179, 2.3.1.41
   H+ + Decanoyl-ACP + Malonyl-acyl-carrierprotein- -> CO2 + 3-oxododecanoyl-acp + ACP  (cytosol)
   Genes: NZ_CP072024_1_1147 or NZ_CP072024_1_1687 or NZ_CP072024_1_376

26. (3R)-3-Hydroxydodecanoyl-[acyl-carrier-protein]:NADP+ oxidoreductase, EC 2.3.1.85, 2.3.1.86
   NADP + D-3-Hydroxydodecanoyl-[acp] <-> H+ + NADPH + 3-oxododecanoyl-acp  (cytosol)
   Genes: NZ_CP072024_1_1147 or NZ_CP072024_1_1687

27. (3R)-3-Hydroxypalmitoyl-[acyl-carrier-protein] hydro-lyase, EC 2.3.1.85, 2.3.1.86
   HMA <-> H2O + (2E)-Tetradecenoyl-[acp]  (cytosol)
   Genes: NZ_CP072024_1_1147 or NZ_CP072024_1_1687 or NZ_CP072024_1_2092

28. Tetradecanoyl-[acyl-carrier protein]:malonyl-CoA C-acyltransferase(decarboxylating, oxoacyl- and enoyl-reducing), EC 2.3.1.85, 2.3.1.86
   H+ + NADH + (2E)-Tetradecenoyl-[acp] -> NAD + Myristoyl-ACP  (cytosol)
   Genes: NZ_CP072024_1_1147 or NZ_CP072024_1_1687 or NZ_CP072024_1_1827

29. Tetradecanoyl-[acyl-carrier protein]:malonyl-[acyl-carrier-protein] C-acyltransferase (decarboxylating), EC 2.3.1.179, 2.3.1.41
   H+ + Myristoyl-ACP + Malonyl-acyl-carrierprotein- -> CO2 + 3-oxohexadecanoyl-acp + ACP  (cytosol)
   Genes: NZ_CP072024_1_1147 or NZ_CP072024_1_1687 or NZ_CP072024_1_376

30. (3R)-3-Hydroxypalmitoyl-[acyl-carrier-protein]:NADP+ oxidoreductase, EC 2.3.1.85, 2.3.1.86
   NADP + R-3-hydroxypalmitoyl-acyl-carrierprotein- <-> H+ + NADPH + 3-oxohexadecanoyl-acp  (cytosol)
   Genes: NZ_CP072024_1_1147 or NZ_CP072024_1_1687

31. (3R)-3-Hydroxybutanoyl-[acyl-carrier protein]:NADP+ oxidoreductase, EC 2.3.1.85, 2.3.1.86
   NADP + (R)-3-Hydroxybutanoyl-[acyl-carrier protein] <-> H+ + NADPH + Acetoacetyl-ACP  (cytosol)
   Genes: NZ_CP072024_1_1147 or NZ_CP072024_1_1687

32. Acyl-[acyl-carrier-protein]:malonyl-[acyl-carrier-protein] C-acyltransferase (decarboxylating), EC 2.3.1.179, 2.3.1.41
   H+ + Malonyl-acyl-carrierprotein- + Acetyl-ACP -> CO2 + Acetoacetyl-ACP + ACP  (cytosol)
   Genes: NZ_CP072024_1_1147 or NZ_CP072024_1_1687 or NZ_CP072024_1_376

33. 4-methyl-3-oxo-hexanoyl-ACP:NADP+ oxidoreductase, EC 1.1.1.100
   H+ + NADPH + 4-methyl-3-oxo-hexanoyl-ACP <-> NADP + 4-methyl-3-hydroxy-hexanoyl-ACP  (cytosol)

34. 6-methyl-3-oxo-octanoyl-ACP:NADP+ oxidoreductase, EC 1.1.1.100
   H+ + NADPH + 6-methyl-3-oxo-octanoyl-ACP <-> NADP + 6-methyl-3-hydroxy-octanoyl-ACP  (cytosol)

35. 8-methyl-3-oxo-decanoyl-ACP:NADP+ oxidoreductase, EC 1.1.1.100
   H+ + NADPH + 8-methyl-3-oxo-decanoyl-ACP <-> NADP + 8-methyl-3-hydroxy-decanoyl-ACP  (cytosol)

36. 10-methyl-3-oxo-dodecanoyl-ACP:NADP+ oxidoreductase, EC 1.1.1.100
   H+ + NADPH + 10-methyl-3-oxo-dodecanoyl-ACP <-> NADP + 10-methyl-3-hydroxy-dodecanoyl-ACP  (cytosol)

37. 12-methyl-3-oxo-tetra-decanoyl-ACP:NADP+ oxidoreductase, EC 1.1.1.100
   H+ + NADPH + 12-methyl-3-oxo-tetra-decanoyl-ACP <-> NADP + 12-methyl-3-hydroxy-tetra-decanoyl-ACP  (cytosol)

38. 14-methyl-3-oxo-hexa-decanoyl-ACP:NADP+ oxidoreductase, EC 1.1.1.100
   H+ + NADPH + 14-methyl-3-oxo-hexa-decanoyl-ACP <-> NADP + 14-methyl-3-hydroxy-hexa-decanoyl-ACP  (cytosol)

39. 5-methyl-3-oxo-hexanoyl-ACP:NADP+ oxidoreductase, EC 1.1.1.100
   H+ + NADPH + 5-methyl-3-oxo-hexanoyl-ACP <-> NADP + 5-methyl-3-hydroxy-hexanoyl-ACP  (cytosol)

40. 7-methyl-3-oxo-octanoyl-ACP:NADP+ oxidoreductase, EC 1.1.1.100
   H+ + NADPH + 7-methyl-3-oxo-octanoyl-ACP <-> NADP + 7-methyl-3-hydroxy-octanoyl-ACP  (cytosol)

41. 9-methyl-3-oxo-decanoyl-ACP:NADP+ oxidoreductase, EC 1.1.1.100
   H+ + NADPH + 9-methyl-3-oxo-decanoyl-ACP <-> NADP + 9-methyl-3-hydroxy-decanoyl-ACP  (cytosol)

42. 11-methyl-3-oxo-dodecanoyl-ACP:NADP+ oxidoreductase, EC 1.1.1.100
   H+ + NADPH + 11-methyl-3-oxo-dodecanoyl-ACP <-> NADP + 11-methyl-3-hydroxy-dodecanoyl-ACP  (cytosol)

43. 13-methyl-3-oxo-tetra-decanoyl-ACP:NADP+ oxidoreductase, EC 1.1.1.100
   H+ + NADPH + 13-methyl-3-oxo-tetra-decanoyl-ACP <-> NADP + 13-methyl-3-hydroxy-tetra-decanoyl-ACP  (cytosol)

44. 15-methyl-3-oxo-hexa-decanoyl-ACP:NADP+ oxidoreductase, EC 1.1.1.100
   H+ + NADPH + 15-methyl-3-oxo-hexa-decanoyl-ACP <-> NADP + 15-methyl-3-hydroxy-hexa-decanoyl-ACP  (cytosol)

45. 4-methyl-3-oxo-pentanoyl-ACP:NADP+ oxidoreductase, EC 1.1.1.100
   H+ + NADPH + 4-methyl-3-oxo-pentanoyl-ACP <-> NADP + 4-methyl-3-hydroxy-pentanoyl-ACP  (cytosol)

46. 6-methyl-3-oxo-heptanoyl-ACP:NADP+ oxidoreductase, EC 1.1.1.100
   H+ + NADPH + 6-methyl-3-oxo-heptanoyl-ACP <-> NADP + 6-methyl-3-hydroxy-heptanoyl-ACP  (cytosol)

47. 8-methyl-3-oxo-nonanoyl-ACP:NADP+ oxidoreductase, EC 1.1.1.100
   H+ + NADPH + 8-methyl-3-oxo-nonanoyl-ACP <-> NADP + 8-methyl-3-hydroxy-nonanoyl-ACP  (cytosol)

48. 10-methyl-3-oxo-undecanoyl-ACP:NADP+ oxidoreductase, EC 1.1.1.100
   H+ + NADPH + 10-methyl-3-oxo-undecanoyl-ACP <-> NADP + 10-methyl-3-hydroxy-undecanoyl-ACP  (cytosol)

49. 12-methyl-3-oxo-tridecanoyl-ACP:NADP+ oxidoreductase, EC 1.1.1.100
   H+ + NADPH + 12-methyl-3-oxo-tridecanoyl-ACP <-> NADP + 12-methyl-3-hydroxy-tridecanoyl-ACP  (cytosol)

50. 14-methyl-3-oxo-pentadecanoyl-ACP:NADP+ oxidoreductase, EC 1.1.1.100
   H+ + NADPH + 14-methyl-3-oxo-pentadecanoyl-ACP <-> NADP + 14-methyl-3-hydroxy-pentadecanoyl-ACP  (cytosol)

51. 3-Hydroxyoctodecanoyl-ACP:NADP+ oxidoreductase, EC 1.1.1.100
   H+ + NADPH + 3-Oxooctodecanoyl-ACP <-> NADP + 3-Hydroxyoctodecanoyl-ACP  (cytosol)

52. acyl-[acyl-carrier-protein]:NAD+ oxidoreductase, EC 1.3.1.9
   H+ + NADH + trans-2,3-Dehydroacyl-[acyl-carrier protein] -> NAD + Acyl-[acyl-carrier protein]  (cytosol)
   Genes: NZ_CP072024_1_1827

53. (3R)-3-Hydroxypalmitoyl-[acyl-carrier protein] hydro-lyase, EC 4.2.1.59
   R-3-hydroxypalmitoyl-acyl-carrierprotein- <-> H2O + 2-Hexadecenoyl-[acyl-carrier protein]  (cytosol)
   Genes: NZ_CP072024_1_2092

54. rxn07579, EC 1.3.1.9
   H+ + NADH + (2E)-Octadecenoyl-[acp] -> NAD + Stearoyl-[acyl-carrier protein]  (cytosol)
   Genes: NZ_CP072024_1_1827

55. 3-oxoacyl-[acyl-carrier-protein] synthase (n-C12:1), EC 2.3.1.179, 2.3.1.41
   H+ + Malonyl-acyl-carrierprotein- + cis-dec-3-enoyl-[acyl-carrier protein] -> CO2 + ACP + 3-oxo-cis-dodec-5-enoyl-[acyl-carrier protein]  (cytosol)
   Genes: NZ_CP072024_1_376

56. 3-oxoacyl-[acyl-carrier-protein] reductase (n-C12:1), EC 1.1.1.100
   H+ + NADPH + 3-oxo-cis-dodec-5-enoyl-[acyl-carrier protein] <-> NADP + (R)-3-hydroxy-cis-dodec-5-enoyl-[acyl-carrier protein]  (cytosol)

57. 3-hydroxyacyl-[acyl-carrier-protein] dehydratase (n-C12:1), EC 4.2.1.59
   (R)-3-hydroxy-cis-dodec-5-enoyl-[acyl-carrier protein] -> H2O + trans-3-cis-5-dodecenoyl-[acyl-carrier protein]  (cytosol)
   Genes: NZ_CP072024_1_2092

58. enoyl-[acyl-carrier-protein] reductase (NADH) (n-C12:1), EC 1.3.1.9
   H+ + NADH + trans-3-cis-5-dodecenoyl-[acyl-carrier protein] <-> NAD + cis-dodec-5-enoyl-[acyl-carrier protein]  (cytosol)
   Genes: NZ_CP072024_1_1827

59. 3-oxoacyl-[acyl-carrier-protein] synthase (n-C14:1), EC 2.3.1.179, 2.3.1.41
   H+ + Malonyl-acyl-carrierprotein- + cis-dodec-5-enoyl-[acyl-carrier protein] -> CO2 + ACP + 3-oxo-cis-myristol-7-eoyl-[acyl-carrier protein]  (cytosol)
   Genes: NZ_CP072024_1_376

60. 3-oxoacyl-[acyl-carrier-protein] reductase (n-C14:1), EC 1.1.1.100
   H+ + NADPH + 3-oxo-cis-myristol-7-eoyl-[acyl-carrier protein] <-> NADP + (R)-3-hydroxy-cis-myristol-7-eoyl-[acyl-carrier protein]  (cytosol)

61. 3-hydroxyacyl-[acyl-carrier-protein] dehydratase (n-C14:1), EC 4.2.1.59
   (R)-3-hydroxy-cis-myristol-7-eoyl-[acyl-carrier protein] -> H2O + trans-3-cis-7-myristoleoyl-[acyl-carrier protein]  (cytosol)
   Genes: NZ_CP072024_1_2092

62. enoyl-[acyl-carrier-protein] reductase (NADH) (n-C14:1), EC 1.3.1.9
   H+ + NADH + trans-3-cis-7-myristoleoyl-[acyl-carrier protein] <-> NAD + Tetradecenoyl-ACP  (cytosol)
   Genes: NZ_CP072024_1_1827

63. 3-oxoacyl-[acyl-carrier-protein] synthase (n-C16:1), EC 2.3.1.179, 2.3.1.41
   H+ + Malonyl-acyl-carrierprotein- + Tetradecenoyl-ACP -> CO2 + ACP + 3-oxo-cis-palm-9-eoyl-[acyl-carrier protein]  (cytosol)
   Genes: NZ_CP072024_1_376

64. 3-oxoacyl-[acyl-carrier-protein] reductase (n-C16:1), EC 1.1.1.100
   H+ + NADPH + 3-oxo-cis-palm-9-eoyl-[acyl-carrier protein] <-> NADP + (R)-3-hydroxy-cis-palm-9-eoyl-[acyl-carrier protein]  (cytosol)

65. 3-hydroxyacyl-[acyl-carrier-protein] dehydratase (n-C16:1), EC 4.2.1.59
   (R)-3-hydroxy-cis-palm-9-eoyl-[acyl-carrier protein] -> H2O + trans-3-cis-9-palmitoleoyl-[acyl-carrier protein]  (cytosol)
   Genes: NZ_CP072024_1_2092

66. enoyl-[acyl-carrier-protein] reductase (NADH) (n-C16:1), EC 1.3.1.9
   H+ + NADH + trans-3-cis-9-palmitoleoyl-[acyl-carrier protein] <-> NAD + Hexadecenoyl-ACP  (cytosol)
   Genes: NZ_CP072024_1_1827

67. 3-oxoacyl-[acyl-carrier-protein] synthase (n-C18:1), EC 2.3.1.179, 2.3.1.41
   H+ + Malonyl-acyl-carrierprotein- + Hexadecenoyl-ACP -> CO2 + ACP + 3-oxo-cis-vacc-11-enoyl-[acyl-carrier protein]  (cytosol)
   Genes: NZ_CP072024_1_376

68. 3-oxoacyl-[acyl-carrier-protein] reductase (n-C18:1), EC 1.1.1.100
   H+ + NADPH + 3-oxo-cis-vacc-11-enoyl-[acyl-carrier protein] <-> NADP + (R)-3-hydroxy-cis-vacc-11-enoyl-[acyl-carrier protein]  (cytosol)

69. 3-hydroxyacyl-[acyl-carrier-protein] dehydratase (n-C18:1), EC 4.2.1.59
   (R)-3-hydroxy-cis-vacc-11-enoyl-[acyl-carrier protein] -> H2O + trans-3-cis-11-vacceoyl-[acyl-carrier protein]  (cytosol)
   Genes: NZ_CP072024_1_2092

70. enoyl-[acyl-carrier-protein] reductase (NADH) (n-C18:1), EC 1.3.1.9
   H+ + NADH + trans-3-cis-11-vacceoyl-[acyl-carrier protein] <-> NAD + Octadecenoyl-ACP  (cytosol)
   Genes: NZ_CP072024_1_1827

71. b-ketoacyl synthetase (Iso-C14:0), EC 2.3.1.179, 2.3.1.41
   12 H+ + 8 NADPH + 4 Malonyl-acyl-carrierprotein- + Iso-C6:0 ACP -> 4 H2O + 4 CO2 + 8 NADP + 4 ACP + Iso-C14:0 ACP  (cytosol)
   Genes: NZ_CP072024_1_376

72. b-ketoacyl synthetase (Iso-C15:0), EC 2.3.1.179, 2.3.1.41
   12 H+ + 8 NADPH + 4 Malonyl-acyl-carrierprotein- + Iso-C7:0 ACP -> 4 H2O + 4 CO2 + 8 NADP + 4 ACP + iso-C15:0 ACP  (cytosol)
   Genes: NZ_CP072024_1_376

73. b-ketoacyl synthetase (C15:0), EC 2.3.1.179, 2.3.1.41
   15 H+ + 10 NADPH + 5 Malonyl-acyl-carrierprotein- + Fatty Acid (n-C5:0 ACP) -> 5 H2O + 5 CO2 + 10 NADP + 5 ACP + pentadecanoyl-ACP (n-C15:0ACP)  (cytosol)
   Genes: NZ_CP072024_1_376

74. b-ketoacyl synthetase (Iso-C16:0), EC 2.3.1.179, 2.3.1.41
   15 H+ + 10 NADPH + 5 Malonyl-acyl-carrierprotein- + Iso-C6:0 ACP -> 5 H2O + 5 CO2 + 10 NADP + 5 ACP + Iso-C16:0 ACP  (cytosol)
   Genes: NZ_CP072024_1_376

75. b-ketoacyl synthetase (C17:0), EC 2.3.1.179, 2.3.1.41
   18 H+ + 12 NADPH + 6 Malonyl-acyl-carrierprotein- + Fatty Acid (n-C5:0 ACP) -> 6 H2O + 6 CO2 + 12 NADP + 6 ACP + heptadecanoyl-ACP (n-C17:0ACP)  (cytosol)
   Genes: NZ_CP072024_1_376